One subsystem of Path2Models BMID000000141891, a genome-scale metabolic model of Rhizobium leguminosarum bv. trifolii (strain WSM1325): 4 reactions and 8 genes.
The model assigns no subsystems; reactions are grouped by the KEGG pathway of their KEGG reaction, so a group may be only a fragment of its pathway. Arrows are two-way because the pipeline did not curate directions.

1. Digalactosylceramide galactohydrolase, EC 3.2.1.22
   H2O + lactosyl-N-acylsphingosine <=> D-galactosyl-N-acylsphingosine + D-galactopyranose  (intracellular)
   Genes: Rleg_5368 or Rleg_6873 or Rleg_6878
   KEGG R04019, R06094

2. Sulfatide sulfohydrolase, EC 3.1.6.1, 3.1.6.8
   2 H(+) + D-galactosyl-N-acylsphingosine + sulfate <=> galactosylceramide sulfate + H2O  (intracellular)
   Genes: Rleg_5142 or Rleg_6900 or Rleg_6904
   KEGG R04856, R06280

3. R06099, EC 3.2.1.23
   H2O + lactosyl-N-acylsphingosine <=> beta-D-glucosyl-(1<->1)-ceramide + D-galactopyranose  (intracellular)
   Genes: Rleg_3380 or Rleg_3782
   KEGG R03355, R06099

4. UDP-galactose:beta-D-glucosyl-(1<->1)-ceramide beta-1,4-galactosyltransferase, EC 2.4.1.274, 2.4.1.275
   H(+) + UDP + lactosyl-N-acylsphingosine <=> beta-D-glucosyl-(1<->1)-ceramide + UDP-alpha-D-galactose  (intracellular)
   Genes: Rleg_3380 or Rleg_3782
   KEGG R03354, R06276

Subsystem: Sphingolipid metabolism